One subsystem of universe_grampos (cdanielmachado/carveme), a genome-scale metabolic model of an organism or community that the file does not name: 6 reactions.
The model file names no subsystems; reactions are grouped by the subsystem or pathway that their identifiers have in BiGG, VMH, KEGG or MetaCyc, so a group may be only a fragment of its pathway.

reaction | equation | compartment | EC | gene rule | PMID
Nicotinic acid 6 Hydroxylase | Nicotinate + 0.5 O2 → 6-Hydroxynicotinate | cytosol | - | - | -
6 hydroxynicotinic acid monooxygenase | 6-Hydroxynicotinate + 2 H+ + Nicotinamide adenine dinucleotide - reduced + O2 → CO2 + 2,5-Dihydroxypyridine + H2O + Nicotinamide adenine dinucleotide | cytosol | 1.14.13.114 | - | -
2 5 dihydroxypyridine dioxygenase | 2,5-Dihydroxypyridine + O2 → H+ + N-Formyl maleamic acid | cytosol | 1.13.11.9 | - | -
N Formyl maleate deformylase | H2O + N-Formyl maleamic acid → Formate + H+ + Maleamate | cytosol | 3.5.1.106 | - | -
Pyrazinamidase | H2O + Maleamate → Maleate + Ammonium | cytosol | 3.5.1.107 | - | -
Maleate cis trans isomerase | Maleate ⇌ Fumarate | cytosol | 5.2.1.1 | - | -

Subsystem: Aromatic Compounds Degradation, Nicotinic acid pathway